YL58 (AGStecher/OMM12-Resource): fatty acid beta-oxidation VI (peroxisome)
Organism: Blautia producta
5 reactions and 1 gene.

reaction | equation | compartment | EC | gene rule | PMID
acyl-CoA oxidase (octadecanoyl-CoA), peroxisomal | H+ + O2 + strcoa -> H2O2 + (2E)-Octadecenoyl-CoA | cytosol | 1.3.3.6 | QQQ92467_1 | -
acyl-CoA oxidase (hexadecanoyl-CoA), peroxisomal | O2 + Palmitoyl-CoA -> H2O2 + (2E)-Hexadecenoyl-CoA | cytosol | 1.3.3.6 | QQQ92467_1 | -
acyl-CoA oxidase | O2 + Myristoyl-CoA -> H2O2 + (2E)-Tetradecenoyl-CoA | cytosol | 1.3.3.6 | QQQ92467_1 | -
acyl-CoA oxidase (dodecanoyl-CoA), peroxisomal | O2 + Lauroyl-CoA -> H2O2 + (2E)-Dodecenoyl-CoA | cytosol | 1.3.3.6 | QQQ92467_1 | -
acyl-CoA oxidase (decanoyl-CoA), peroxisomal | O2 + Decanoyl-CoA -> H2O2 + (2E)-Decenoyl-CoA | cytosol | 1.3.3.6 | QQQ92467_1 | -